Aromatic Compound degradation in an organism or community that the file does not name
Subsystem of CP063780 (sDiegoMart/coralme), a genome-scale metabolic model of an organism or community that the file does not name. It holds 3 reactions and 2 genes.
The model file names no subsystems; reactions are grouped by the subsystem or pathway that their identifiers have in BiGG, VMH, KEGG or MetaCyc, so a group may be only a fragment of its pathway.

reaction | equation | compartment | EC | gene rule | PMID
P-cresol transport vis diffusion (extra-organism to periplasm) | P-Cresol [periplasm] <=> P-Cresol [extracellular space] | several | - | - | -
Benzyl alcohol dehydrogenase | Nicotinamide adenine dinucleotide + Benzyl alcohol => H+ + Nicotinamide adenine dinucleotide - reduced + Benzaldehyde | cytosol | 1.1.1.1, 1.1.1.21, 1.1.1.90 | pWW0_128 | -
Benzaldehyde dehydrogenase | H2O + Nicotinamide adenine dinucleotide + Benzaldehyde => 2 H+ + Nicotinamide adenine dinucleotide - reduced + Benzoate | cytosol | 1.2.1.28, 1.2.1.29 | pWW0_131 | -

Genes: pWW0_128, pWW0_131